Epithelial cell signaling in Helicobacter pylori infection - Helicobacter pylori Aklavik86
KEGG pathway hpyk05120
Organism: Helicobacter pylori Aklavik86 (Prokaryotes > Bacteria > Campylobacterota > Helicobacter)
Projected from a reference pathway through KEGG orthologs, so not all of it need apply to this organism.
Class: Human Diseases > Infectious disease: bacterial

Two major virulence factors of H. pylori are the vacuolating cytotoxin (VacA) and the cag type-IV secretion system (T4SS) and its translocated effector protein, cytotoxin-associated antigen A (CagA). VacA binds to lipid rafts and glycosylphosphatidylinositol-anchored proteins (GPI-APs) of the target cell membrane. After insertion into the plasma membrane, VacA channels are endocytosed and eventually reach late endosomal compartments, increasing their permeability to anions with enhancement of the electrogenic vacuolar ATPase (v-ATPase) proton pump. In the presence of weak bases, osmotically active acidotropic ions will accumulate in the endosomes. This leads to water influx and vesicle swelling, an essential step in vacuole formation. In addition, it is reported that the VacA cleavage product binds to the tyrosine phosphatase receptor zeta (Ptprz) on epithelial cells and the induced signaling leads to the phosphorylation of the G protein-coupled receptor kinase-interactor 1 (Git1) and induces ulcerogenesis in mice. The other virulence factor cag T4SS mediates the translocation of the effector protein CagA, which is subsequently phosphorylated by a Src kinase. Phosphorylated CagA interacts with the protein tyrosine phosphatase SHP-2, thus stimulating its phosphatase activity. Activated SHP-2 is able to induce MAPK signalling through Ras/Raf-dependent and -independent mechanisms. Deregulation of this pathway by CagA may lead to abnormal proliferation and movement of gastric epithelial cells.

Interactions and regulation (reference wiring, genes placed by orthology):
- Key: -> activation, -| inhibition, => induced expression, =| repressed expression, --- binding, -+- dissociation, ..> indirect effect, -/- lost interaction, ... state change.
- HPAKL86_01530 [ureI] is linked to the complex of ureB + HPAKL86_01545 [ureAB]/HPAKL86_05680 [ureAB] via Urea
- Ammonia is linked to the complex of ureB + HPAKL86_01545 [ureAB]/HPAKL86_05680 [ureAB] (relation type not given)
- HPAKL86_02525 [vacA]/HPAKL86_05485 [vacA] is linked to Cl- (relation type not given)

Genes:
- ureB (HPAKL86_01540): urease subunit beta [K01428; EC 3.5.1.5]
- ureB (HPAKL86_05685): urease subunit beta [K01428; EC 3.5.1.5]
- HPAKL86_01530: urease accessory protein UreI [K03191]
- HPAKL86_06160: collagenase [K08303; EC 3.4.-.-]
- HPAKL86_02525: vacuolating cytotoxin [K11028]
- HPAKL86_05485: vacuolating cytotoxin [K11028]
- HPAKL86_01545: urease subunit alpha [K14048; EC 3.5.1.5]
- HPAKL86_05680: urease subunit alpha [K14048; EC 3.5.1.5]
